One subsystem of H. lacustris strain nies (asaldivar93/haematococcus_lacustris), a genome-scale metabolic model of an organism or community that the file does not name: 52 reactions.
The model file names no subsystems; reactions are grouped by the subsystem or pathway that their identifiers have in BiGG, VMH, KEGG or MetaCyc, so a group may be only a fragment of its pathway.

Boundary reactions, extracellular, both ways: H+; H2O; Phosphate; Nitrate; Sulfate; Fe2+; Fe3+; Magnesium; Sodium; photon (380 to 750 nm, visible spectrum); O2; CO2; btn; thm; ncam.
Boundary reactions, extracellular, leaves the system: Ammonium; Bicarbonate; Acetate; D-Ribose; Nitrite; L-Histidine; Urea; acetamide; Guanine; Adenine; Allantoate; Allantoin; Hypoxanthine; L-Ornithine; L-Glutamine; Urate; L-Leucine; L-Arginine; HSO3; Sulfur; Selenite; Ethanol; Formate; H2; Glycolate; Succinate; D-Lactate; 6-Mercaptopurine; Thioguanine; Tegafur; 5-Fluorouracil; Citalopram; Lidocaine; glc-A; met-L; trp-L; gly.

Subsystem: G Exchange